A KEGG organism pathway
Organism: Escherichia coli BL21-Gold(DE3)pLysS AG (Prokaryotes > Bacteria > Enterobacteria > Escherichia)
Derived from the reference map by orthology, which does not show that the pathway is active here.

Reactions:
- Benzoyl phosphate => Benzoate. Benzoyl phosphate + H2O <=> Benzoate + Orthophosphate (R01421, EC 3.6.1.7). Catalysed by acylphosphatase: ECBD_2626.
- Phenol => 4-Hydroxybenzoate. 4-Hydroxybenzoate <=> Phenol + CO2 (R01238, EC 4.1.1.61). Catalysed by flavin prenyltransferase: ECBD_1348.
- 3-Hydroxy-5-oxohexanoate => 3-Hydroxy-5-oxohexanoyl-CoA. 3-Hydroxy-5-oxohexanoate + Acetyl-CoA <=> 3-Hydroxy-5-oxohexanoyl-CoA + Acetate (R07832, EC 2.8.3.8). Catalysed by acetate CoA/acetoacetate CoA-transferase alpha subunit: ECBD_1438; acetate CoA/acetoacetate CoA-transferase beta subunit: ECBD_1437; acetate CoA-transferase: ECBD_1952.

Name of this pathway: Aminobenzoate degradation - Escherichia coli BL21-Gold(DE3)pLysS AG
KEGG pathway ebd00627
Class: Metabolism > Xenobiotics biodegradation and metabolism
